One subsystem of Model Exported from COBRA Toolbox (emilpaulitz/PCM), a genome-scale metabolic model of Arabidopsis thaliana: 38 reactions and 55 genes.

1. ATP:L-aspartate 4-phosphotransferase, EC 2.7.2.4
   Adenosine 5-triphosphate + Aspartate => Adenosine 5-diphosphate + Aspartyl-4-phosphate  (chloroplast)
   Genes: HHK36_015936

2. ATP:N-acetyl-L-glutamate 5-phosphotransferase, EC 2.7.2.8
   Adenosine 5-triphosphate + H+, proton + N-Acetyl-L-glutamate <=> Adenosine 5-diphosphate + N-Acetyl-L-glutamate 5-phosphate  (chloroplast)
   Genes: HHK36_000397

3. N-acetyl-L-glutamate-5-semialdehyde:NADP+ 5-oxidoreductase (phosphrylating), EC 1.2.1.38
   NADP+ + Orthophosphate + H+, proton + N-Acetyl-L-glutamate 5-semialdehyde <=> NADPH + N-Acetyl-L-glutamate 5-phosphate  (chloroplast)
   Genes: lcl_JABCRI010000002.1_prot_KAF8409986.1_157

4. L-Aspartate-4-semialdehyde:NADP+ oxidoreductase (phosphorylating), EC 1.2.1.11
   NADP+ + Orthophosphate + Aspartate 4-semialdehyde <=> NADPH + H+, proton + Aspartyl-4-phosphate  (chloroplast)
   Genes: HHK36_006744

5. oxalosuccinate carboxy-lyase (2-oxoglutarate-forming), EC 1.1.1.42
   Oxalosuccinate <=> CO2, carbon dioxide + alpha-Ketoglutarate, 2-Oxoglutarate + 2 H+, proton  (chloroplast)
   Genes: lcl_JABCRI010000010.1_prot_KAF8399729.1_1098

6. L-alanine:2-oxoglutarate aminotransferase, EC 2.6.1.2
   alpha-Ketoglutarate, 2-Oxoglutarate + L-Alanine <=> Pyruvate + Glutamate  (chloroplast)
   Genes: lcl_JABCRI010000009.1_prot_KAF8401169.1_1060 or lcl_JABCRI010000023.1_prot_KAF8378242.1_258

7. pyruvate:2-oxobutanoate acetaldehydetransferase (decarboxylating), EC 2.2.1.6
   Pyruvate + 2 H+, proton + 2-Oxobutanoate => CO2, carbon dioxide + (S)-2-Aceto-2-hydroxybutanoate  (chloroplast)
   Genes: HHK36_007581 or HHK36_015839 or lcl_JABCRI010000004.1_prot_KAF8408429.1_1642 or lcl_JABCRI010000010.1_prot_KAF8399967.1_1336

8. (S)-2-Aceto-2-hydroxybutanoate:NADP+ oxidoreductase (isomerizing), EC 1.1.1.86
   (S)-2-Aceto-2-hydroxybutanoate <=> (R)-3-Hydroxy-3-methyl-2-oxopentanoate  (chloroplast)
   Genes: HHK36_003580 or HHK36_003583 or HHK36_005102 or HHK36_006304 or lcl_JABCRI010000002.1_prot_KAF8411044.1_1215

9. (R)-2,3-Dihydroxy-3-methylpentanoate:NADP+ oxidoreductase (isomerizing), EC 1.1.1.86
   NADP+ + (R)-2,3-Dihydroxy-3-methylpentanoate <=> NADPH + H+, proton + (R)-3-Hydroxy-3-methyl-2-oxopentanoate  (chloroplast)
   Genes: HHK36_003580 or HHK36_003583 or HHK36_005102 or HHK36_006304 or lcl_JABCRI010000002.1_prot_KAF8411044.1_1215

10. Isocitrate:NADP+ oxidoreductase, EC 1.1.1.42
   NADP+ + 2 H+, proton + Isocitrate <=> NADPH + Oxalosuccinate  (chloroplast)
   Genes: lcl_JABCRI010000010.1_prot_KAF8399729.1_1098

11. L-Isoleucine:2-oxoglutarate aminotransferase, EC 2.6.1.42
   alpha-Ketoglutarate, 2-Oxoglutarate + H+, proton + L-Isoleucine <=> Glutamate + (S)-3-Methyl-2-oxopentanoic acid  (chloroplast)
   Genes: HHK36_009709

12. L-Aspartate:2-oxoglutarate aminotransferase, EC 2.6.1.1
   alpha-Ketoglutarate, 2-Oxoglutarate + Aspartate <=> Glutamate + Oxaloacetate  (chloroplast)
   Genes: HHK36_009434 or HHK36_013857 or lcl_JABCRI010000009.1_prot_KAF8400558.1_449

13. L-Phenylalanine:2-oxoglutarate aminotransferase, EC 2.6.1.1, 2.6.1.9
   alpha-Ketoglutarate, 2-Oxoglutarate + Phenylalanine <=> Glutamate + Phenylpyruvate  (chloroplast)
   Genes: lcl_JABCRI010000009.1_prot_KAF8400558.1_449

14. L-Leucine:2-oxoglutarate aminotransferase, EC 2.6.1.42
   alpha-Ketoglutarate, 2-Oxoglutarate + L-Leucine <=> Glutamate + 4-Methyl-2-oxopentanoate  (chloroplast)
   Genes: HHK36_009709

15. L-Valine:2-oxoglutarate aminotransferase, EC 2.6.1.42
   alpha-Ketoglutarate, 2-Oxoglutarate + L-Valine <=> Glutamate + 3-Methyl-2-oxobutanoate  (chloroplast)
   Genes: HHK36_009709

16. N2-Acetyl-L-ornithine:2-oxoglutarate aminotransferase, EC 2.6.1.11
   alpha-Ketoglutarate, 2-Oxoglutarate + H+, proton + N-Acetylornithine <=> Glutamate + N-Acetyl-L-glutamate 5-semialdehyde  (chloroplast)
   Genes: HHK36_021183

17. acetyl-CoA:L-glutamate N-acetyltransferase, EC 2.3.1.1
   [FA0705] CoA 2:0 [Acetyl coenzyme A] + Glutamate + H+, proton <=> CoA + N-Acetyl-L-glutamate  (chloroplast)
   Genes: AT2G37500 [At2g37500] or NAGS2 [At4g37670] or NAGS1 [At2g22910]

18. acetyl-CoA:3-methyl-2-oxobutanoate C-acetyltransferase (thioester-hydrolysing, carboxymethyl-forming);, EC 2.3.3.13
   H2O, water + [FA0705] CoA 2:0 [Acetyl coenzyme A] + 3-Methyl-2-oxobutanoate => CoA + H+, proton + alpha-Isopropylmalate  (chloroplast)
   Genes: HHK36_013209

19. 2-Isopropylmalate hydro-lyase, EC 4.2.1.33
   2 H+, proton + alpha-Isopropylmalate <=> H2O, water + 2-Isopropylmaleate  (chloroplast)
   Genes: AT2G43090 [At2g43090] and IIL1 [At4g13430]

20. acetyl-CoA:oxaloacetate C-acetyltransferase (thioester-hydrolysing), EC 2.3.3.1, 2.3.3.3, 2.3.3.5, 2.3.3.16
   H2O, water + [FA0705] CoA 2:0 [Acetyl coenzyme A] + Oxaloacetate => CoA + H+, proton + Citrate  (chloroplast)

21. 3-Isopropylmalate hydro-lyase, EC 4.2.1.33
   2 H+, proton + (2R,3S)-3-Isopropylmalate <=> H2O, water + 2-Isopropylmaleate  (chloroplast)
   Genes: AT2G43090 [At2g43090] and IIL1 [At4g13430]

22. citrate hydro-lyase (cis-aconitate-forming), EC 4.2.1.3
   Citrate <=> H2O, water + cis-Aconitate  (chloroplast)
   Genes: HHK36_003262 or HHK36_005643 or HHK36_010367 or lcl_JABCRI010000002.1_prot_KAF8410724.1_895 or lcl_JABCRI010000002.1_prot_KAF8410725.1_896 or lcl_JABCRI010000003.1_prot_KAF8409565.1_1021 or lcl_JABCRI010000006.1_prot_KAF8405461.1_1458

23. isocitrate hydro-lyase (cis-aconitate-forming), EC 4.2.1.3
   Isocitrate <=> H2O, water + cis-Aconitate  (chloroplast)
   Genes: HHK36_003262 or HHK36_005643 or HHK36_010367 or lcl_JABCRI010000002.1_prot_KAF8410724.1_895 or lcl_JABCRI010000002.1_prot_KAF8410725.1_896 or lcl_JABCRI010000003.1_prot_KAF8409565.1_1021 or lcl_JABCRI010000006.1_prot_KAF8405461.1_1458

24. (R)-2,3-Dihydroxy-3-methylbutanoate hydro-lyase, EC 4.2.1.9
   (R)-2,3-dihydroxy-3-methylbutanoate <=> H2O, water + 3-Methyl-2-oxobutanoate  (chloroplast)

25. 2-methylmaleate hydratase;, EC 4.2.1.35
   H2O, water + 2-Methylmaleate => D-erythro-3-Methylmalate  (chloroplast)
   Genes: GRMZM5G840002_T02.CDS or GRMZM2G370852_T03.CDS or GRMZM2G010044_T01.CDS or GRMZM2G370852_T01.CDS or GRMZM5G840002_T03.CDS or GRMZM5G840002_T01.CDS
   Note: Evidence and GPR from Uniprot or BRENDA

26. (2R,3S)-3-methylmalate:NAD+ oxidoreductase, EC 1.1.1.85
   NADH + CO2, carbon dioxide + 2 H+, proton + 2-Oxobutanoate <=> NAD+ + D-erythro-3-Methylmalate  (chloroplast)
   Genes: IMD1 [At5g14200] or IMD3 [At1g31180] or IMD2 [At1g80560]

27. rxn05109, EC 2.3.3.21
   H2O, water + Pyruvate + [FA0705] CoA 2:0 [Acetyl coenzyme A] + H+, proton => CoA + (R)-2-Methylmalate  (chloroplast)
   Genes: unknown gene
   Note: Evidence and GPR from Uniprot or BRENDA

28. (R)-2-methylmalate hydro-lyase (2-methylmaleate-forming), EC 4.2.1.35
   (R)-2-Methylmalate => H2O, water + 2-Methylmaleate  (chloroplast)
   Genes: GRMZM5G840002_T02.CDS or GRMZM2G010044_T03.CDS or GRMZM2G370852_T01.CDS or GRMZM2G010044_T02.CDS or GRMZM2G370852_T03.CDS or GRMZM2G010044_T01.CDS or GRMZM2G010044_T04.CDS or GRMZM5G840002_T03.CDS or GRMZM5G840002_T01.CDS
   Note: Evidence and GPR from Uniprot or BRENDA

29. N2-acetyl-L-ornithine amidohydrolase, EC 3.5.1.14, 3.5.1.16
   H2O, water + N-Acetylornithine => Acetate + L-Ornithine + H+, proton  (chloroplast)
   Genes: Potri.001G143200 or Potri.003G091100
   Note: Evidence and GPR from Uniprot or BRENDA

30. (2R,3S)-3-isopropylmalate:NAD+ oxidoreductase, EC 1.1.1.85
   NAD+ + H+, proton + (2R,3S)-3-Isopropylmalate => NADH + (2S)-2-Isopropyl-3-oxosuccinate  (chloroplast)
   Genes: HHK36_006317 or HHK36_021343

31. 2-Oxo-4-methyl-3-carboxypentanoate decarboxylation, EC 1.1.1.85
   (2S)-2-Isopropyl-3-oxosuccinate => CO2, carbon dioxide + H+, proton + 4-Methyl-2-oxopentanoate  (chloroplast)
   Genes: HHK36_006317 or HHK36_021343

32. (R)-2,3-Dihydroxy-3-methylbutanoate:NADP+ oxidoreductase (isomerizing), EC 1.1.1.86
   NADP+ + (R)-2,3-dihydroxy-3-methylbutanoate <=> NADPH + H+, proton + 3-Hydroxy-3-methyl-2-oxobutanoic acid  (chloroplast)
   Genes: HHK36_003580 or HHK36_003583 or HHK36_005102 or HHK36_006304 or lcl_JABCRI010000002.1_prot_KAF8411044.1_1215

33. Isocitrate:NADP+ oxidoreductase (decarboxylating), EC 1.1.1.42
   NADP+ + Isocitrate <=> NADPH + CO2, carbon dioxide + alpha-Ketoglutarate, 2-Oxoglutarate  (chloroplast)
   Genes: lcl_JABCRI010000010.1_prot_KAF8399729.1_1098

34. 2-oxoglutarate:NAD+ 2-oxidoreductase (CoA-succinylating);, EC 1.2.1.105
   NAD+ + CoA + alpha-Ketoglutarate, 2-Oxoglutarate => NADH + CO2, carbon dioxide + Succinyl-CoA  (chloroplast)
   Genes: GRMZM2G152958_T02.CDS or GRMZM2G152958_T01.CDS or GRMZM2G145595_T02.CDS or GRMZM2G145595_T01.CDS or GRMZM2G073774_T01.CDS
   Note: Evidence and GPR from Uniprot or BRENDA

35. citrate hydroxymutase, EC 4.2.1.3
   Citrate <=> Isocitrate  (chloroplast)
   Genes: HHK36_003262 or HHK36_005643 or HHK36_010367 or lcl_JABCRI010000002.1_prot_KAF8410724.1_895 or lcl_JABCRI010000002.1_prot_KAF8410725.1_896 or lcl_JABCRI010000003.1_prot_KAF8409565.1_1021 or lcl_JABCRI010000006.1_prot_KAF8405461.1_1458

36. (2R,3S)-3-isopropylmalate hydro-lyase (2-isopropylmaleate-forming), EC 4.2.1.33
   (2R,3S)-3-Isopropylmalate <=> alpha-Isopropylmalate  (chloroplast)
   Genes: AT2G43090 [At2g43090] and IIL1 [At4g13430]

37. (R)-2,3-Dihydroxy-3-methylpentanoate hydro-lyase, EC 4.2.1.9
   (R)-2,3-Dihydroxy-3-methylpentanoate => H2O, water + (S)-3-Methyl-2-oxopentanoic acid  (chloroplast)

38. (2R,3S)-3-isopropylmalate:NAD+ oxidoreductase, EC 1.1.1.85
   NAD+ + (2R,3S)-3-Isopropylmalate => NADH + CO2, carbon dioxide + 4-Methyl-2-oxopentanoate  (chloroplast)
   Genes: HHK36_006317 or HHK36_021343

Subsystem: 2-Oxocarboxylic acid metabolism